Path2Models BMID000000142090: genome-scale metabolic model of Ralstonia solanacearum (strain Po82)
Generated automatically from KEGG and MetaCyc with the SuBliMinaL Toolbox for the Path2Models project (PMID 24180668). The file also holds 1187 placeholder transport steps without genes, one for each metabolite, which are not listed.

The model has 1147 reactions, 2316 metabolites and 753 genes. Metabolites by compartment: intracellular 1142, extracellular 1141, biomass 33.
The model assigns no subsystems; reactions are grouped by the KEGG pathway of their KEGG reaction, so a group may be only a fragment of its pathway. Arrows are two-way because the pipeline did not curate directions.

Subsystems (reactions, genes):
- Purine metabolism: 85, 65
- Fatty acid biosynthesis: 44, 20
- Pyrimidine metabolism: 44, 40
- Arginine and proline metabolism: 42, 39
- Glycolysis / Gluconeogenesis: 38, 38
- Pyruvate metabolism: 38, 53
- Porphyrin and chlorophyll metabolism: 37, 31
- Glyoxylate and dicarboxylate metabolism: 32, 48
- Phenylalanine, tyrosine and tryptophan biosynthesis: 32, 27
- Cysteine and methionine metabolism: 31, 25
- Carbon fixation pathways in prokaryotes: 30, 60
- Methane metabolism: 28, 43
- Glycine, serine and threonine metabolism: 28, 36
- Fatty acid degradation: 28, 20
- Alanine, aspartate and glutamate metabolism: 28, 26
- Citrate cycle (TCA cycle): 25, 28
- Propanoate metabolism: 25, 32
- One carbon pool by folate: 25, 15
- Valine, leucine and isoleucine degradation: 24, 32
- Valine, leucine and isoleucine biosynthesis: 24, 16
- Starch and sucrose metabolism: 23, 24
- Amino sugar and nucleotide sugar metabolism: 23, 21
- Nitrogen metabolism: 23, 24
- Aminoacyl-tRNA biosynthesis: 23, 29
- Pentose phosphate pathway: 22, 17
- Benzoate degradation: 22, 32
- Ubiquinone and other terpenoid-quinone biosynthesis: 22, 17
- Glycerophospholipid metabolism: 22, 20
- Folate biosynthesis: 22, 15
- Reactions with no subsystem: 21, 47
- Butanoate metabolism: 21, 42
- Phenylalanine metabolism: 21, 32
- Fatty acid elongation: 20, 12
- Tyrosine metabolism: 20, 27
- Carbon fixation in photosynthetic organisms: 19, 15
- Aminobenzoate degradation: 19, 17
- Pantothenate and CoA biosynthesis: 19, 20
- Tryptophan metabolism: 17, 20
- Terpenoid backbone biosynthesis: 16, 15
- Lysine biosynthesis: 16, 20
- Glutathione metabolism: 15, 23
- Histidine metabolism: 15, 17
- Lipopolysaccharide biosynthesis: 15, 14
- Nicotinate and nicotinamide metabolism: 15, 16
- Peptidoglycan biosynthesis: 14, 10
- Chlorocyclohexane and chlorobenzene degradation: 14, 10
- Fluorobenzoate degradation: 13, 8
- Xylene degradation: 13, 10
- Toluene degradation: 13, 9
- Biotin metabolism: 13, 14
- Fructose and mannose metabolism: 12, 10
- Sulfur metabolism: 12, 10
- Riboflavin metabolism: 12, 9
- Lysine degradation: 11, 18
- beta-Alanine metabolism: 11, 12
- Inositol phosphate metabolism: 10, 10
- Biosynthesis of unsaturated fatty acids: 10, 15
- Thiamine metabolism: 9, 7
- Vitamin B6 metabolism: 9, 6
- Galactose metabolism: 8, 7
- Pentose and glucuronate interconversions: 8, 9
- Chloroalkane and chloroalkene degradation: 8, 11
- Ascorbate and aldarate metabolism: 7, 7
- D-Glutamine and D-glutamate metabolism: 7, 10
- Streptomycin biosynthesis: 7, 8
- Glycerolipid metabolism: 7, 8
- Taurine and hypotaurine metabolism: 6, 12
- C5-Branched dibasic acid metabolism: 6, 9
- Selenocompound metabolism: 6, 12
- Synthesis and degradation of ketone bodies: 5, 10
- Cyanoamino acid metabolism: 5, 6
- Isoquinoline alkaloid biosynthesis: 5, 6
- Caprolactam degradation: 5, 7
- Dioxin degradation: 5, 5
- Limonene and pinene degradation: 5, 5
- Tropane, piperidine and pyridine alkaloid biosynthesis: 4, 5
- Bisphenol degradation: 4, 1
- Phosphonate and phosphinate metabolism: 4, 4
- Polyketide sugar unit biosynthesis: 4, 4
- Nitrotoluene degradation: 4, 3
- Lipoic acid metabolism: 4, 2
- Atrazine degradation: 3, 4
- Glucosinolate biosynthesis: 3, 3
- Geraniol degradation: 3, 4
- Styrene degradation: 3, 4
- D-Arginine and D-ornithine metabolism: 3, 1
- D-Alanine metabolism: 3, 3
- Butirosin and neomycin biosynthesis: 3, 2
- Arachidonic acid metabolism: 3, 4
- Carotenoid biosynthesis: 3, 1
- Phenylpropanoid biosynthesis: 3, 1
- Penicillin and cephalosporin biosynthesis: 2, 2
- Novobiocin biosynthesis: 2, 5
- Betalain biosynthesis: 2, 1
- Polycyclic aromatic hydrocarbon degradation: 2, 3
- Naphthalene degradation: 2, 3
- Ether lipid metabolism: 2, 1
- Retinol metabolism: 2, 3
- Benzoxazinoid biosynthesis: 1, 1
- Biosynthesis of vancomycin group antibiotics: 1, 1
- Tetracycline biosynthesis: 1, 4
- Aflatoxin biosynthesis: 1, 4
- Biosynthesis of type II polyketide products: 1, 1
- Zeatin biosynthesis: 1, 1
- Ethylbenzene degradation: 1, 3
- Stilbenoid, diarylheptanoid and gingerol biosynthesis: 1, 1
- Biosynthesis of ansamycins: 1, 1

Biomass reaction BIOMASS_REACTION: glycine + L-tyrosine zwitterion + L-aspartate(1-) + L-lysinium(1+) + L-threonine zwitterion + L-isoleucine zwitterion + L-leucine zwitterion + L-valine zwitterion + L-argininium(1+) + L-asparagine zwitterion + glutamate(1-) + L-glutamine zwitterion + L-proline + L-histidine zwitterion + L-alanine zwitterion + L-serine + L-cysteine zwitterion + L-methionine zwitterion + L-phenylalanine + L-tryptophan zwitterion + AMP + GMP(3-) + CMP + UMP(2-) + dAMP + dGMP(2-) + dCMP(2-) + dTMP + glycogen + ATP => ADP + phosphate + biomass